Lactobacillus xiangfangensis strain LMG 26013 (Tjmoutinho/Lactobacillus): Purine metabolism
Organism: Lactiplantibacillus xiangfangensis
45 reactions and 43 genes.
The model file names no subsystems; reactions are grouped by the subsystem or pathway that their identifiers have in BiGG, VMH, KEGG or MetaCyc, so a group may be only a fragment of its pathway.

1. ATP phosphohydrolase (protein-secreting) (rxn00062_c), EC 3.6.1.15, 3.6.1.3, 3.6.1.5
   H2O + ATP -> ADP + Phosphate + H+  (cytosol)
   Genes: 942150_._3_._peg_._116 or 942150_._3_._peg_._2801

2. guanosine-3',5'-bis(diphosphate) 3'-diphosphohydrolase (rxn00242_c), EC 3.1.7.2
   H2O + Guanosine 3',5'-bis(diphosphate) -> PPi + GDP  (cytosol)
   Genes: 942150_._3_._peg_._787

3. ATP:AMP phosphotransferase (rxn00097_c), EC 2.7.4.3
   ATP + AMP + H+ <-> 2 ADP  (cytosol)
   Genes: 942150_._3_._peg_._2462

4. 2'-Deoxyguanosine 5'-triphosphate:oxydized-thioredoxin 2'-oxidoreductase (rxn05234_c), EC 1.17.4.2
   GTP + trdrd -> H2O + dGTP + trdox  (cytosol)
   Genes: 942150_._3_._peg_._901

5. ATP:dGDP phosphotransferase (rxn01353_c), EC 2.7.4.6
   ATP + dGDP <-> ADP + dGTP  (cytosol)
   Genes: 942150_._3_._peg_._2684

6. ATP:deoxyguanosine 5'-phosphotransferase (rxn01444_c), EC 2.7.1.113
   ATP + Deoxyguanosine <-> ADP + H+ + dGMP  (cytosol)
   Genes: ((942150_._3_._peg_._2145 or 942150_._3_._peg_._2497) and (942150_._3_._peg_._2145 or 942150_._3_._peg_._2497)) or (942150_._3_._peg_._2145 or 942150_._3_._peg_._2497)

7. ATP:(d)GMP phosphotransferase (rxn01509_c), EC 2.7.4.12, 2.7.4.8
   ATP + H+ + dGMP <-> ADP + dGDP  (cytosol)
   Genes: (942150_._3_._peg_._146 or 942150_._3_._peg_._534) or (942150_._3_._peg_._146 or 942150_._3_._peg_._534)

8. Adenosine ribohydrolase (rxn00927_c), EC 3.2.2.1, 3.2.2.7, 3.2.2.8
   H2O + Adenosine <-> D-Ribose + Adenine  (cytosol)
   Genes: 942150_._3_._peg_._1617 or (942150_._3_._peg_._106 or 942150_._3_._peg_._414)

9. Xanthosine ribohydrolase (rxn01545_c), EC 3.2.2.1, 3.2.2.8
   H2O + Xanthosine <-> D-Ribose + XAN  (cytosol)
   Genes: 942150_._3_._peg_._1617

10. Inosine ribohydrolase (rxn01299_c), EC 3.2.2.1, 3.2.2.2, 3.2.2.8
   H2O + Inosine <-> D-Ribose + HYXN  (cytosol)
   Genes: 942150_._3_._peg_._1617

11. Guanosine ribohydrolase (rxn01226_c), EC 3.2.2.1, 3.2.2.8
   H2O + Guanosine <-> D-Ribose + Guanine  (cytosol)
   Genes: 942150_._3_._peg_._1617

12. GMP:diphosphate 5-phospho-alpha-D-ribosyltransferase (rxn00915_c), EC 2.4.2.22, 2.4.2.7, 2.4.2.8
   PRPP + Guanine -> PPi + H+ + GMP  (cytosol)
   Genes: 942150_._3_._peg_._2883

13. inosine-5'-phosphate:NADP+ oxidoreductase (aminating) (rxn00837_c), EC 1.6.6.8, 1.7.1.7
   NADPH + 2 H+ + GMP -> NADP + NH3 + IMP  (cytosol)
   Genes: 942150_._3_._peg_._1158

14. IMP:L-aspartate ligase (GDP-forming) (rxn00838_c), EC 6.3.4.4
   GTP + L-Aspartate + IMP -> Phosphate + GDP + 2 H+ + Adenylosuccinate  (cytosol)
   Genes: 942150_._3_._peg_._1159

15. N6-(1,2-dicarboxyethyl)AMP AMP-lyase (fumarate-forming) (rxn00800_c), EC 4.3.2.2
   Adenylosuccinate <-> AMP + Fumarate  (cytosol)
   Genes: 942150_._3_._peg_._1160 or 942150_._3_._peg_._1160

16. 1-(5'-Phosphoribosyl)-5-amino-4-(N-succinocarboxamide)-imidazole AMP-lyase (rxn03136_c), EC 4.3.2.2
   SAICAR <-> H+ + Fumarate + AICAR  (cytosol)
   Genes: 942150_._3_._peg_._1160 or 942150_._3_._peg_._1160

17. 10-Formyltetrahydrofolate:5'-phosphoribosyl-5-amino-4-imidazolecarboxamide formyltransferase (rxn03137_c), EC 2.1.2.3
   10-Formyltetrahydrofolate + AICAR <-> Tetrahydrofolate + FAICAR  (cytosol)
   Genes: 942150_._3_._peg_._992 and 942150_._3_._peg_._992

18. 10-Formyltetrahydrofolate:5'-phosphoribosylglycinamide formyltransferase (rxn03004_c), EC 2.1.2.2
   10-Formyltetrahydrofolate + GAR <-> H+ + Tetrahydrofolate + N-Formyl-GAR  (cytosol)
   Genes: 942150_._3_._peg_._991 or 942150_._3_._peg_._991

19. 5'-Phosphoribosylformylglycinamide:L-glutamine amido-ligase (ADP-forming) (rxn03084_c), EC 6.3.5.3
   H2O + ATP + L-Glutamine + N-Formyl-GAR -> ADP + Phosphate + L-Glutamate + H+ + 5'-Phosphoribosylformylglycinamidine  (cytosol)
   Genes: 942150_._3_._peg_._986 and 942150_._3_._peg_._987 and 942150_._3_._peg_._988

20. 2-(Formamido)-N1-(5-phosphoribosyl)acetamidine cyclo-ligase (ADP-forming) (rxn02937_c), EC 6.3.3.1
   ATP + 5'-Phosphoribosylformylglycinamidine <-> ADP + Phosphate + H+ + AIR  (cytosol)
   Genes: 942150_._3_._peg_._990 or 942150_._3_._peg_._990

21. IMP 1,2-hydrolase (decyclizing) (rxn00832_c), EC 2.1.2.3, 3.5.4.10
   H2O + IMP <-> FAICAR  (cytosol)
   Genes: 942150_._3_._peg_._992 and 942150_._3_._peg_._992

22. IMP:NAD+ oxidoreductase (rxn00834_c), EC 1.1.1.205
   H2O + NAD + IMP <-> NADH + H+ + XMP  (cytosol)
   Genes: 942150_._3_._peg_._2009

23. ATP:GMP phosphotransferase (rxn00239_c), EC 2.7.4.8
   ATP + H+ + GMP <-> ADP + GDP  (cytosol)
   Genes: (942150_._3_._peg_._146 or 942150_._3_._peg_._534) or (942150_._3_._peg_._146 or 942150_._3_._peg_._534)

24. IMP:diphosphate phospho-D-ribosyltransferase (rxn00836_c), EC 2.4.2.8
   PRPP + HYXN -> PPi + H+ + IMP  (cytosol)
   Genes: 942150_._3_._peg_._2883

25. XMP:pyrophosphate phosphoribosyltransferase (rxn01544_c), EC 2.4.2.22, 2.4.2.8
   PRPP + XAN -> PPi + H+ + XMP  (cytosol)
   Genes: 942150_._3_._peg_._2883 or 942150_._3_._peg_._406

26. Adenine aminohydrolase (rxn00926_c), EC 3.5.4.2
   H2O + H+ + Adenine -> NH3 + HYXN  (cytosol)
   Genes: 942150_._3_._peg_._1678

27. AMP:diphosphate phospho-D-ribosyltransferase (rxn00139_c), EC 2.4.2.7, 2.4.2.8
   PRPP + Adenine -> PPi + AMP + H+  (cytosol)
   Genes: 942150_._3_._peg_._2169 or 942150_._3_._peg_._848

28. 5-phosphoribosylamine:diphosphate phospho-alpha-D-ribosyltransferase (glutamate-amidating) (rxn00790_c), EC 2.4.2.14
   H2O + L-Glutamine + PRPP -> PPi + L-Glutamate + H+ + 5-Phosphoribosylamine  (cytosol)
   Genes: 942150_._3_._peg_._989

29. 5-Phospho-D-ribosylamine:glycine ligase (ADP-forming) (rxn02895_c), EC 6.3.4.13
   ATP + Glycine + 5-Phosphoribosylamine -> ADP + Phosphate + H+ + GAR  (cytosol)
   Genes: 942150_._3_._peg_._993

30. ATP:GDP phosphotransferase (rxn00237_c), EC 2.7.4.6
   ATP + GDP <-> ADP + GTP  (cytosol)
   Genes: 942150_._3_._peg_._2684

31. 1-(5-Phosphoribosyl)-5-amino-4-carboxyimidazole:L-aspartate ligase (ADP-forming) (rxn03147_c), EC 6.3.2.6
   ATP + L-Aspartate + 5'-Phosphoribosyl-4-carboxy-5-aminoimidazole -> ADP + Phosphate + H+ + SAICAR  (cytosol)
   Genes: 942150_._3_._peg_._985 or 942150_._3_._peg_._990

32. ATP:IDP phosphotransferase (rxn00515_c), EC 2.7.4.6
   ATP + IDP <-> ADP + ITP  (cytosol)
   Genes: 942150_._3_._peg_._2684

33. ADPribose ribophosphohydrolase (rxn00775_c), EC 3.6.1.-, 3.6.1.13, 3.6.1.21
   H2O + ADPribose -> AMP + 2 H+ + ribose-5-phosphate  (cytosol)
   Genes: 942150_._3_._peg_._58

34. ATP:deoxyadenosine 5'-phosphotransferase (rxn01508_c), EC 2.7.1.76
   ATP + Deoxyadenosine <-> ADP + H+ + dAMP  (cytosol)
   Genes: (942150_._3_._peg_._2145 or 942150_._3_._peg_._2497) and (942150_._3_._peg_._2145 or 942150_._3_._peg_._2497)

35. ATP:dAMP phosphotransferase (rxn01127_c), EC 2.7.4.11, 2.7.4.3
   ATP + H+ + dAMP <-> ADP + dADP  (cytosol)
   Genes: 942150_._3_._peg_._2462

36. ATP:dADP phosphotransferase (rxn00839_c), EC 2.7.4.6
   ATP + dADP <-> ADP + dATP  (cytosol)
   Genes: 942150_._3_._peg_._2684

37. 2'-Deoxyadenosine 5'-diphosphate:oxidized-thioredoxin 2'-oxidoreductase (rxn05231_c), EC 1.17.4.1
   ADP + trdrd -> H2O + dADP + trdox  (cytosol)
   Genes: (942150_._3_._peg_._2192 or 942150_._3_._peg_._447) and (942150_._3_._peg_._2193 or 942150_._3_._peg_._292) and (942150_._3_._peg_._2195 or 942150_._3_._peg_._293)

38. ATP:GTP 3'-diphosphotransferase (rxn00303_c), EC 2.7.6.5
   ATP + GTP <-> AMP + 2 H+ + Guanosine 5'-triphosphate,3'-diphosphate  (cytosol)
   Genes: 942150_._3_._peg_._787 or (942150_._3_._peg_._2710 or 942150_._3_._peg_._92)

39. 2',3'-Cyclic AMP 3'-nucleotidohydrolase (rxn02521_c), EC 3.1.4.16
   H2O + 2',3'-Cyclic AMP -> H+ + 3'-AMP  (cytosol)
   Genes: 942150_._3_._peg_._1719

40. 2',3'-Cyclic GMP 3'-nucleotidohydrolase (rxn03483_c), EC 3.1.4.16
   H2O + 2',3'-Cyclic GMP -> H+ + Gp  (cytosol)
   Genes: 942150_._3_._peg_._1719

41. ATP:adenosine 5'-phosphotransferase (rxn00134_c), EC 2.7.1.20, 2.7.1.74
   ATP + Adenosine <-> ADP + AMP + H+  (cytosol)
   Genes: 942150_._3_._peg_._2289

42. 2'-Deoxyguanosine 5'-diphosphate:oxidized-thioredoxin 2'-oxidoreductase (rxn05233_c), EC 1.17.4.1
   GDP + trdrd -> H2O + dGDP + trdox  (cytosol)
   Genes: (942150_._3_._peg_._2192 or 942150_._3_._peg_._447) and (942150_._3_._peg_._2193 or 942150_._3_._peg_._292) and (942150_._3_._peg_._2195 or 942150_._3_._peg_._293)

43. 5-Hydroxyisourate amidohydrolase (rxn04453_c), EC 3.5.2.17
   H2O + 5-Hydroxyisourate -> H+ + 5-Hydroxy-2-oxo-4-ureido-2,5-dihydro-1H-imidazole-5-carboxylate  (cytosol)
   Genes: 942150_._3_._peg_._430

44. rxn04457 (rxn04457_c)
   5-Hydroxy-2-oxo-4-ureido-2,5-dihydro-1H-imidazole-5-carboxylate -> CO2 + (R)-Allantoin  (cytosol)

45. 2'-Deoxyadenosine 5'-triphosphate:oxydized-thioredoxin 2'-oxidoreductase (rxn05232_c), EC 1.17.4.2
   ATP + trdrd -> H2O + dATP + trdox  (cytosol)
   Genes: 942150_._3_._peg_._901

Genes: 942150_._3_._peg_._2883, 942150_._3_._peg_._116, 942150_._3_._peg_._2801, 942150_._3_._peg_._1160, 942150_._3_._peg_._787, 942150_._3_._peg_._1158, 942150_._3_._peg_._2462, 942150_._3_._peg_._1678, 942150_._3_._peg_._901, 942150_._3_._peg_._2145, 942150_._3_._peg_._2497, 942150_._3_._peg_._1617, 942150_._3_._peg_._106, 942150_._3_._peg_._414, 942150_._3_._peg_._2169, 942150_._3_._peg_._848, 942150_._3_._peg_._989, 942150_._3_._peg_._2684, 942150_._3_._peg_._1159, 942150_._3_._peg_._146, 942150_._3_._peg_._534, 942150_._3_._peg_._985, 942150_._3_._peg_._990, 942150_._3_._peg_._406, 942150_._3_._peg_._992, 942150_._3_._peg_._58, 942150_._3_._peg_._993, 942150_._3_._peg_._2192, 942150_._3_._peg_._447, 942150_._3_._peg_._2193, 942150_._3_._peg_._292, 942150_._3_._peg_._2195, 942150_._3_._peg_._293, 942150_._3_._peg_._2710, 942150_._3_._peg_._92, 942150_._3_._peg_._1719, 942150_._3_._peg_._2009, 942150_._3_._peg_._986, 942150_._3_._peg_._987, 942150_._3_._peg_._988, 942150_._3_._peg_._2289, 942150_._3_._peg_._430, 942150_._3_._peg_._991